Lactobacillus sp. UMNPBX10 (Tjmoutinho/Lactobacillus): Starch and sucrose metabolism
Organism: Lactobacillus sp. UMNPBX10
6 reactions and 5 genes.
The model file names no subsystems; reactions are grouped by the subsystem or pathway that their identifiers have in BiGG, VMH, KEGG or MetaCyc, so a group may be only a fragment of its pathway.

reaction | equation | compartment | EC | gene rule | PMID
alpha,alpha-Trehalose:orthophosphate beta-D-glucosyltransferase | Phosphate + TRHL <=> D-Glucose + beta-D-Glucose 1-phosphate | cytosol | 2.4.1.64 | 2042037_._3_._peg_._562 | -
Maltose:phosphate 1-beta-D-glucosyltransferase | Phosphate + Maltose <=> D-Glucose + beta-D-Glucose 1-phosphate | cytosol | 2.4.1.8 | 2042037_._3_._peg_._562 | -
Maltodextrin glucosidase (maltotriose) | H2O + Amylotriose <=> D-Glucose + Maltose | cytosol | 2.4.1.8, 3.2.1.20 | 2042037_._3_._peg_._1865 | -
maltose glucohydrolase | H2O + Maltose => 2 D-Glucose | cytosol | 3.2.1.20 | 2042037_._3_._peg_._1865 or 2042037_._3_._peg_._2005 | -
beta-D-Glucose 1-phosphate 1,6-phosphomutase | beta-D-Glucose 1-phosphate <=> beta-D-Glucose 6-phosphate | cytosol | 5.4.2.6 | 2042037_._3_._peg_._561 or 2042037_._3_._peg_._561 | -
sucrose:phosphate alpha-D-glucosyltransferase | Phosphate + Sucrose <=> D-Fructose + Glucose-1-phosphate | cytosol | 2.4.1.7 | 2042037_._3_._peg_._1698 | -

Genes: 2042037_._3_._peg_._1865, 2042037_._3_._peg_._2005, 2042037_._3_._peg_._562, 2042037_._3_._peg_._561, 2042037_._3_._peg_._1698